iTri101 (Robaina/cgem_galapagos): Regulator Synthesis
Organism: an organism or community that the file does not name
5 reactions and 2 genes.

- ATP + GDP => AMP + Guanosine 3' 5'-bisdiphosphate in the cytosol. (p)ppGpp synthetase I SpoT/RelA (EC 2.7.6.5), encoded by Tery_2653.
- H2O + Guanosine 3' 5'-bisdiphosphate => H+ + Inorganic Diphosphate + GDP in the cytosol. Guanosine-3',5'-bis(diphosphate) 3'-pyrophosphohydrolase (EC 2.7.6.5), encoded by Tery_2653.
- ATP + GTP => AMP + H+ + Guanosine 5'-triphosphate 3'-diphosphate in the cytosol. ATP:GTP 3'-pyrophosphotransferase (EC 2.7.6.5), encoded by Tery_2653.
- H2O + Guanosine 5'-triphosphate 3'-diphosphate => H+ + Inorganic Phosphate + Guanosine 3' 5'-bisdiphosphate in the cytosol. Ppx/GppA phosphatase (EC 3.6.1.40), encoded by Tery_0231.
- H2O + Guanosine 5'-triphosphate 3'-diphosphate => H+ + Inorganic Diphosphate + GTP in the cytosol. (p)ppGpp synthetase I SpoT/RelA (EC 2.7.6.5), encoded by Tery_2653.

Genes: Tery_0231, Tery_2653